Cardiolipin Biosynthesis CL(20:2(11Z,14Z)/18:1(9Z)/16:1(9Z)/22:5(4Z,7Z,10Z,13Z,16Z)) (SMP0698857)

Organism: Rattus norvegicus
Category: Metabolite Pathway / Metabolic

Summary:
Cardiolipin (CL) is an important component of the inner mitochondrial membrane where it constitutes about 20% of the total lipid composition. It is essential for the optimal function of numerous enzymes that are involved in mitochondrial energy metabolism (Wikipedia). Cardiolipin biosynthesis occurs mainly in the mitochondria, but there also exists an alternative synthesis route for CDP-diacylglycerol that takes place in the endoplasmic reticulum. This second route may supplement this pathway. All membrane-localized enzymes are coloured dark green in the image. First, dihydroxyacetone phosphate (or glycerone phosphate) from glycolysis is used by the cytosolic enzyme glycerol-3-phosphate dehydrogenase [NAD(+)] to synthesize sn-glycerol 3-phosphate. Second, the mitochondrial outer membrane enzyme glycerol-3-phosphate acyltransferase esterifies an acyl-group to the sn-1 position of sn-glycerol 3-phosphate to form 1-acyl-sn-glycerol 3-phosphate (lysophosphatidic acid or LPA). Third, the enzyme 1-acyl-sn-glycerol-3-phosphate acyltransferase converts LPA into phosphatidic acid (PA or 1,2-diacyl-sn-glycerol 3-phosphate) by esterifying an acyl-group to the sn-2 position of the glycerol backbone. PA is then transferred to the inner mitochondrial membrane to continue cardiolipin synthesis. Fourth, magnesium-dependent phosphatidate cytidylyltransferase catalyzes the conversion of PA into CDP-diacylglycerol. Fifth, CDP-diacylglycerol--glycerol-3-phosphate 3-phosphatidyltransferase synthesizes phosphatidylglycerophosphate (PGP). Sixth, phosphatidylglycerophosphatase and protein-tyrosine phosphatase dephosphorylates PGP to form phosphatidylglycerol (PG). Last, cardiolipin synthase catalyzes the synthesis of cardiolipin by transferring a phosphatidyl group from a second CDP-diacylglycerol to PG. It requires a divalent metal cation cofactor.

References:
PMID 15057822, PMID 22673903, PMID 15489334, PMID 15632090